A KEGG organism pathway
Organism: Maribacter sp. 1_2014MBL_MicDiv (Prokaryotes > Bacteria > Bacteroidota > Maribacter)
Genes are placed on KEGG's reference pathway by orthology. The organism may not use every step.

[Genes]
- YQ22_04610: 16S ribosomal RNA [K01977]
- YQ22_14235: 16S ribosomal RNA [K01977]
- YQ22_04595: 23S ribosomal RNA [K01980]
- YQ22_14250: 23S ribosomal RNA [K01980]
- YQ22_04590: 5S ribosomal RNA [K01985]
- YQ22_14255: 5S ribosomal RNA [K01985]
- YQ22_02640: 30S ribosomal protein S1 [K02945]
- YQ22_10950: 30S ribosomal protein S2 [K02967]
- YQ22_11800: 30S ribosomal protein S3 [K02982]
- YQ22_11890: 30S ribosomal protein S4 [K02986]
- YQ22_11855: 30S ribosomal protein S5 [K02988]
- YQ22_00140: 30S ribosomal protein S6 [K02990]
- YQ22_11755: 30S ribosomal protein S7 [K02992]
- YQ22_11840: 30S ribosomal protein S8 [K02994]
- YQ22_10955: 30S ribosomal protein S9 [K02996]
- YQ22_11765: 30S ribosomal protein S10 [K02946]
- YQ22_11885: 30S ribosomal protein S11 [K02948]
- YQ22_11750: 30S ribosomal protein S12 [K02950]
- YQ22_11880: 30S ribosomal protein S13 [K02952]
- YQ22_11835: 30S ribosomal protein S14 [K02954]
- YQ22_03875: 30S ribosomal protein S15 [K02956]
- rpsP (YQ22_10465): 30S ribosomal protein S16 [K02959]
- YQ22_11815: 30S ribosomal protein S17 [K02961]
- YQ22_00135: 30S ribosomal protein S18 [K02963]
- YQ22_11790: 30S ribosomal protein S19 [K02965]
- YQ22_12780: 30S ribosomal protein S20 [K02968]
- YQ22_03270: 30S ribosomal protein S21 [K02970]
- YQ22_03210: 50S ribosomal protein L1 [K02863]
- rplB (YQ22_11785): 50S ribosomal protein L2 [K02886]
- YQ22_11770: 50S ribosomal protein L3 [K02906]
- YQ22_11775: 50S ribosomal protein L4 [K02926]
- YQ22_11830: 50S ribosomal protein L5 [K02931]
- YQ22_11845: 50S ribosomal protein L6 [K02933]
- YQ22_00130: 50S ribosomal protein L9 [K02939]
- YQ22_03205: 50S ribosomal protein L10 [K02864]
- YQ22_03215: 50S ribosomal protein L11 [K02867]
- YQ22_03200: 50S ribosomal protein L7/L12 [K02935]
- YQ22_10960: 50S ribosomal protein L13 [K02871]
- YQ22_11820: 50S ribosomal protein L14 [K02874]
- YQ22_11865: 50S ribosomal protein L15 [K02876]
- YQ22_11805: 50S ribosomal protein L16 [K02878]
- YQ22_11900: 50S ribosomal protein L17 [K02879]
- YQ22_11850: 50S ribosomal protein L18 [K02881]
- YQ22_00065: 50S ribosomal protein L19 [K02884]
- YQ22_14215: 50S ribosomal protein L20 [K02887]
- YQ22_06550: 50S ribosomal protein L21 [K02888]
- YQ22_11795: 50S ribosomal protein L22 [K02890]
- YQ22_11780: 50S ribosomal protein L23 [K02892]
- YQ22_11825: 50S ribosomal protein L24 [K02895]
- YQ22_10175: 50S ribosomal protein L25 [K02897]
- YQ22_06545: 50S ribosomal protein L27 [K02899]
- YQ22_02990: 50S ribosomal protein L28 [K02902]
- YQ22_11810: 50S ribosomal protein L29 [K02904]
- YQ22_11860: 50S ribosomal protein L30 [K02907]
- YQ22_00430: 50S ribosomal protein L31 [K02909]
- YQ22_07615: 50S ribosomal protein L32 [K02911]
- YQ22_02985: 50S ribosomal protein L33 [K02913]
- YQ22_00395: 50S ribosomal protein L34 [K02914]
- YQ22_14220: 50S ribosomal protein L35 [K02916]

This pathway is Ribosome - Maribacter sp. 1_2014MBL_MicDiv.
KEGG pathway marm03010
Class: Genetic Information Processing > Translation
